One subsystem of 680.0 (lanl/friendlyNets), a genome-scale metabolic model of Vibrio campbellii: 4 reactions and 4 genes.
The model file names no subsystems; reactions are grouped by the subsystem or pathway that their identifiers have in BiGG, VMH, KEGG or MetaCyc, so a group may be only a fragment of its pathway.

- L-Sorbose + Protein N-pros-phosphohistidine <-> L-Sorbose 1P + Protein histidine in the cytosol. Protein-N(pai)-phosphohistidine:sugar N(pai)-phosphotransferase (EC 2.7.1.69), encoded by WP_077263324.1.
- ATP + D-fructose-1-phosphate -> ADP + H+ + D-fructose-1,6-bisphosphate in the cytosol. ATP:D-fructose-1-phosphate 6-phosphotransferase (EC 2.7.1.56), encoded by WP_077263121.1.
- D-fructose-1-phosphate <-> D-Glyceraldehyde + Glycerone-phosphate in the cytosol. D-Fructose 1-phosphate D-glyceraldehyde-3-phosphate-lyase (EC 4.1.2.13), encoded by WP_005531604.1.
- D-mannose-6-phosphate <-> D-Mannose1-phosphate in the cytosol. D-Mannose 6-phosphate 1,6-phosphomutase (EC 5.4.2.8), encoded by WP_045372594.1.

Subsystem: Fructose and mannose metabolism